A KEGG organism pathway
Organism: Rousettus aegyptiacus (Egyptian rousette) (Eukaryotes > Animals > Mammals > Chiroptera) (part 13 of 15)
Genes are placed on KEGG's reference pathway by orthology. The organism may not use every step.

Further reactions:
  Pyridoxal <=> Pyridoxal phosphate. Pyridoxal phosphate + H2O <=> Pyridoxal + Orthophosphate (R00173, EC 3.1.3.74). Catalysed by pyridoxal phosphatase: PDXP; pyridoxal phosphate phosphatase PHOSPHO2: PHOSPHO2.
  P1,P3-Bis(5'-adenosyl) triphosphate <=> ADP. P1,P3-Bis(5'-adenosyl) triphosphate + H2O <=> ADP + AMP (R00187, EC 3.6.1.29). Catalysed by bis(5'-adenosyl)-triphosphatase: FHIT (107513488); ectonucleotide pyrophosphatase/phosphodiesterase family member 4: ENPP4 (107504075).
  4-Hydroxy-2-oxoglutarate <=> Glyoxylate. 4-Hydroxy-2-oxoglutarate <=> Pyruvate + Glyoxylate (R00470, EC 4.1.3.16). Catalysed by 4-hydroxy-2-oxoglutarate aldolase: HOGA1.
  L-Asparagine <=> L-Aspartate. L-Asparagine + H2O <=> L-Aspartate + Ammonia (R00485, EC 3.5.1.1). Catalysed by L-asparaginase / beta-aspartyl-peptidase: ASRGL1 (107501603).
  L-Asparagine <=> L-Aspartate. ATP + L-Aspartate + L-Glutamine + H2O <=> AMP + Diphosphate + L-Asparagine + L-Glutamate (R00578, EC 6.3.5.4). Catalysed by asparagine synthase (glutamine-hydrolysing): ASNS (107504473).
  ITP <=> IDP. ITP + H2O <=> IDP + Orthophosphate (R00719, EC 3.6.1.5). Catalysed by apyrase: ENTPD3, ENTPD8, ENTPD1.
  IDP <=> IMP. IDP + H2O <=> IMP + Orthophosphate (R00961, EC 3.6.1.5, 3.6.1.6, 3.6.1.64). Catalysed by apyrase: ENTPD3, ENTPD8, ENTPD1; ectonucleoside triphosphate diphosphohydrolase 5/6: ENTPD6, ENTPD5; soluble calcium-activated nucleotidase 1: CANT1; ectonucleoside triphosphate diphosphohydrolase 4: ENTPD4; U8 snoRNA-decapping enzyme: NUDT16 (107508467).
  ITP <=> IMP. ITP + H2O <=> IMP + Diphosphate (R00720, EC 3.6.1.66). Catalysed by XTP/dITP diphosphohydrolase: ITPA.
  ITP <=> IDP. ATP + IDP <=> ADP + ITP (R00722, EC 2.7.4.6). Catalysed by nucleoside-diphosphate kinase: 107498731, 107498995, NME3, NME4, NME7, NME6; adenylate/nucleoside-diphosphate kinase: AK9.
  Ethanol <=> Acetaldehyde. Ethanol + NADP+ <=> Acetaldehyde + NADPH + H+ (R00746, EC 1.1.1.2). Catalysed by alcohol dehydrogenase (NADP+): AKR1A1.
  Ethanol <=> Acetaldehyde. Ethanol + NAD+ <=> Acetaldehyde + NADH + H+ (R00754, EC 1.1.1.1). Catalysed by S-(hydroxymethyl)glutathione dehydrogenase / alcohol dehydrogenase: ADH5; alcohol dehydrogenase 1/7: ADH7, 118608661; alcohol dehydrogenase 6: 107504420; alcohol dehydrogenase 4: ADH4.
  D-Sorbitol <=> D-Fructose. D-Sorbitol + NAD+ <=> D-Fructose + NADH + H+ (R00875, EC 1.1.1.14). Catalysed by L-iditol 2-dehydrogenase: SORD.
  beta-Alanyl-L-arginine <=> beta-Alanine. ATP + L-Arginine + beta-Alanine <=> ADP + Orthophosphate + beta-Alanyl-L-arginine (R00912, EC 6.3.2.11). Catalysed by carnosine synthase: CARNS1.
  P1,P4-Bis(5'-uridyl) tetraphosphate <=> UTP. P1,P4-Bis(5'-uridyl) tetraphosphate + H2O <=> UTP + UMP (R00969, EC 3.6.1.17). Catalysed by bis(5'-nucleosidyl)-tetraphosphatase: NUDT2.
  Dolichyl phosphate D-mannose <=> GDP-mannose + Dolichyl phosphate. GDP-mannose + Dolichyl phosphate <=> GDP + Dolichyl phosphate D-mannose (R01009, EC 2.4.1.83). Catalysed by dolichol-phosphate mannosyltransferase: DPM1 (107510347); dolichol phosphate-mannose biosynthesis regulatory protein: DPM2; dolichol-phosphate mannosyltransferase subunit 3: DPM3 (118612873).
  D-Ribose <=> D-Ribose 5-phosphate. ATP + D-Ribose <=> ADP + D-Ribose 5-phosphate (R01051, EC 2.7.1.15). Catalysed by ribokinase: RBKS (107511171).
  ADP-ribose <=> D-Ribose 5-phosphate. ADP-ribose + H2O <=> AMP + D-Ribose 5-phosphate (R01054, EC 3.6.1.13, 3.6.1.53). Catalysed by manganese-dependent ADP-ribose/CDP-alcohol diphosphatase: ADPRM (107498319); ADP-ribose diphosphatase / 8-oxo-dGDP phosphatase / ADP-D-ribose pyrophosphorylase: NUDT5 (107504857); ADP-ribose diphosphatase: NUDT9 (107518938).
  Histamine <=> L-Histidine. L-Histidine <=> Histamine + CO2 (R01167, EC 4.1.1.22). Catalysed by histidine decarboxylase: HDC (107502016).
  P1,P4-Bis(5'-guanosyl) tetraphosphate <=> GTP. P1,P4-Bis(5'-guanosyl) tetraphosphate + H2O <=> GTP + GMP (R01232, EC 3.6.1.17). Catalysed by bis(5'-nucleosidyl)-tetraphosphatase: NUDT2.
  2-Oxosuccinamate <=> Oxaloacetate. 2-Oxosuccinamate + H2O <=> Oxaloacetate + Ammonia (R00348, EC 3.5.1.3). Catalysed by omega-amidase: NIT2.
  Acyl-[acyl-carrier protein] <=> trans-2,3-Dehydroacyl-[acyl-carrier protein]. Acyl-[acyl-carrier protein] + NADP+ <=> trans-2,3-Dehydroacyl-[acyl-carrier protein] + NADPH + H+ (R01404, EC 1.3.1.-). Catalysed by fatty acid synthase, animal type: FASN; mitochondrial enoyl-[acyl-carrier protein] reductase / trans-2-enoyl-CoA reductase: MECR.
  D-Xylose <=> D-Xylonolactone. D-Xylose + NADP+ <=> D-Xylonolactone + NADPH + H+ (R01430, EC 1.1.1.179). Catalysed by dihydrodiol dehydrogenase / D-xylose 1-dehydrogenase (NADP): DHDH (107498830).
  D-Xylose <=> Xylitol. Xylitol + NADP+ <=> D-Xylose + NADPH + H+ (R01431, EC 1.1.1.21). Catalysed by aldehyde reductase: 107510482, 107512775, 107512840.
  Cob(I)alamin <=> Cobamide coenzyme. ATP + Cob(I)alamin <=> Triphosphate + Cobamide coenzyme (R01492, EC 2.5.1.17). Catalysed by cob(I)alamin adenosyltransferase: MMAB.
  Deoxycytidine <=> dCMP. dCMP + H2O <=> Deoxycytidine + Orthophosphate (R01664, EC 3.1.3.5, 3.1.3.89). Catalysed by 5'-nucleotidase: NT5C, 107504742, NT5M, NT5C1A, NT5C1B, NT5C2; 5'-deoxynucleotidase: HDDC2; 5'-nucleotidase: NT5E.
  Deoxycytidine <=> dCMP. ATP + Deoxycytidine <=> ADP + dCMP (R01666, EC 2.7.1.74). Catalysed by deoxycitidine/deoxyadenosine/deoxyguanosine kinase: DCK.
  Butanoic acid <=> Butanoyl-CoA. ATP + Butanoic acid + CoA <=> AMP + Diphosphate + Butanoyl-CoA (R01176, EC 6.2.1.2). Catalysed by medium-chain acyl-CoA synthetase: 107511417, ACSM3 (107516069), 107516071, 107516072, 107516828, 107516829, 107516830, 107516831, 107516832; medium-chain acyl-CoA ligase / lipoate-activating enzyme: 107516833.
  Pyridoxal <=> 4-Pyridoxate. Pyridoxal + Oxygen + H2O <=> 4-Pyridoxate + Hydrogen peroxide (R01709, EC 1.2.3.1). Catalysed by aldehyde oxidase: 107503175, 107503179.
  Pyridoxal <=> Pyridoxamine. Pyridoxamine + H2O + Oxygen <=> Pyridoxal + Ammonia + Hydrogen peroxide (R01710, EC 1.4.3.5). Catalysed by pyridoxamine 5'-phosphate oxidase: PNPO.
  Pyridoxal <=> Pyridoxine. Pyridoxine + Oxygen <=> Pyridoxal + Hydrogen peroxide (R01711, EC 1.4.3.5). Catalysed by pyridoxamine 5'-phosphate oxidase: PNPO.
  (R)-S-Lactoylglutathione <=> (R)-Lactate. (R)-S-Lactoylglutathione + H2O <=> Glutathione + (R)-Lactate (R01736, EC 3.1.2.6). Catalysed by hydroxyacylglutathione hydrolase: HAGH (107506077).
  D-Sorbitol <=> alpha-D-Glucose. D-Sorbitol + NADP+ <=> alpha-D-Glucose + NADPH + H+ (R01787, EC 1.1.1.21). Catalysed by aldehyde reductase: 107510482, 107512775, 107512840.
  Sedoheptulose <=> Sedoheptulose 7-phosphate. ATP + Sedoheptulose <=> ADP + Sedoheptulose 7-phosphate (R01844, EC 2.7.1.14). Catalysed by sedoheptulokinase: SHPK (107507676).
  D-Glucosamine <=> D-Glucosamine 6-phosphate. ATP + D-Glucosamine <=> ADP + D-Glucosamine 6-phosphate (R01961, EC 2.7.1.1). Catalysed by hexokinase: HK2, HK1, HKDC1, HK3.
  Histamine <=> Imidazole-4-acetaldehyde. Histamine + Oxygen + H2O <=> Imidazole-4-acetaldehyde + Ammonia + Hydrogen peroxide (R02150, EC 1.4.3.22). Catalysed by diamine oxidase: AOC1.
  Imidazole-4-acetaldehyde <=> Imidazole-4-acetate. Imidazole-4-acetaldehyde + NAD+ + H2O <=> Imidazole-4-acetate + NADH + H+ (R04065, EC 1.2.1.3). Catalysed by aldehyde dehydrogenase (NAD+): ALDH16A1, ALDH3A2, ALDH1B1, ALDH2; aldehyde dehydrogenase family 9 member A1: ALDH9A1; aldehyde dehydrogenase family 7 member A1: ALDH7A1.
  Histamine <=> N-Methylhistamine. S-Adenosyl-L-methionine + Histamine <=> S-Adenosyl-L-homocysteine + N-Methylhistamine (R02155, EC 2.1.1.8). Catalysed by histamine N-methyltransferase: HNMT (107511202).
  N-Methylhistamine <=> Methylimidazole acetaldehyde. N-Methylhistamine + H2O + Oxygen <=> Methylimidazole acetaldehyde + Ammonia + Hydrogen peroxide (R04674, EC 1.4.3.22, 1.4.3.4). Catalysed by monoamine oxidase: 107498765, 107498766, MAOB; diamine oxidase: AOC1.
  Methylimidazole acetaldehyde <=> Methylimidazoleacetic acid. Methylimidazole acetaldehyde + NAD+ + H2O <=> Methylimidazoleacetic acid + NADH + H+ (R04996, EC 1.2.1.5). Catalysed by aldehyde dehydrogenase (NAD(P)+): ALDH3B1, 107503541, ALDH3A1.
  5alpha-Pregnane-3,20-dione <=> Progesterone. 5alpha-Pregnane-3,20-dione + NADP+ <=> Progesterone + NADPH + H+ (R02208, EC 1.3.1.22). Catalysed by 3-oxo-5-alpha-steroid 4-dehydrogenase 1: SRD5A1; 3-oxo-5-alpha-steroid 4-dehydrogenase 2: SRD5A2; 3-oxo-5-alpha-steroid 4-dehydrogenase 3 / polyprenol reductase: SRD5A3.
  Prostaglandin H2 <=> Prostaglandin G2. Prostaglandin H2 + Acceptor + H2O <=> Prostaglandin G2 + Reduced acceptor (R00073, EC 1.14.99.1). Catalysed by prostaglandin-endoperoxide synthase 1: PTGS1 (107516332); prostaglandin-endoperoxide synthase 2: PTGS2 (107521616).
  Prostaglandin G2 <=> Arachidonate. Arachidonate + 2 Oxygen <=> Prostaglandin G2 (R01590, EC 1.14.99.1). Catalysed by prostaglandin-endoperoxide synthase 1: PTGS1; prostaglandin-endoperoxide synthase 2: PTGS2.
  Arachidonate <=> Phosphatidylcholine. Phosphatidylcholine + H2O <=> 1-Acyl-sn-glycero-3-phosphocholine + Arachidonate (R01317, EC 3.1.1.4). Catalysed by secretory phospholipase A2: PLA2G1B, PLA2G2D, PLA2G2F, PLA2G2E, PLA2G2A, PLA2G2C, PLA2G5, PLA2G10, PLA2G12A, PLA2G12B, PLA2G3; phospholipase B1, membrane-associated: PLB1; cytosolic phospholipase A2: PLA2G4E, PLA2G4B, PLA2G4F, PLA2G4D, 107514503, PLA2G4A; calcium-independent phospholipase A2: PLA2G6; HRAS-like suppressor 3: PLAAT3.
  Arachidonate <=> 12(S)-HPETE. Arachidonate + Oxygen <=> 12(S)-HPETE (R01596, EC 1.13.11.31). Catalysed by arachidonate 12-lipoxygenase: ALOX12 (107509504).
  12(S)-HPETE <=> Hepoxilin A3 (R07039, EC 5.4.4.7). Catalysed by hydroperoxy icosatetraenoate dehydratase/isomerase: ALOXE3 (107515646).
  12(S)-HPETE <=> Hepoxilin B3 (R07040, EC 5.4.4.7). Catalysed by hydroperoxy icosatetraenoate dehydratase/isomerase: ALOXE3.
  Arachidonate <=> 12(R)-HPETE. Arachidonate + Oxygen <=> 12(R)-HPETE (R07038, EC 1.13.11.-). Catalysed by arachidonate 12-lipoxygenase (R-type): ALOX12B (107515649).
  Arachidonate <=> 14,15-EET. Arachidonate + Oxygen + NADPH + H+ <=> 14,15-EET + NADP+ + H2O (R07048, EC 1.14.14.1). Catalysed by cytochrome P450 family 2 subfamily B: 107521826; cytochrome P450 family 2 subfamily J: 107518358.
  14,15-EET <=> 14,15-DHET. 14,15-EET + H2O <=> 14,15-DHET (R07108, EC 3.3.2.10). Catalysed by soluble epoxide hydrolase / lipid-phosphate phosphatase: EPHX2.
  Arachidonate <=> 11,12-EET. Arachidonate + Oxygen + NADPH + H+ <=> 11,12-EET + NADP+ + H2O (R07050, EC 1.14.14.1). Catalysed by cytochrome P450 family 2 subfamily B: 107521826; cytochrome P450 family 2 subfamily J: 107518358; long-chain fatty acid omega-monooxygenase: 107514040.
  11,12-EET <=> 11,12-DHET. 11,12-EET + H2O <=> 11,12-DHET (R07109, EC 3.3.2.10). Catalysed by soluble epoxide hydrolase / lipid-phosphate phosphatase: EPHX2.
  Arachidonate <=> 8,9-EET. Arachidonate + Oxygen + NADPH + H+ <=> 8,9-EET + NADP+ + H2O (R07051, EC 1.14.14.1). Catalysed by cytochrome P450 family 2 subfamily B: 107521826; cytochrome P450 family 2 subfamily J: 107518358.
  8,9-EET <=> 8,9-DHET. 8,9-EET + H2O <=> 8,9-DHET (R07110, EC 3.3.2.10). Catalysed by soluble epoxide hydrolase / lipid-phosphate phosphatase: EPHX2.
  Arachidonate <=> 5,6-EET. Arachidonate + Oxygen + NADPH + H+ <=> 5,6-EET + NADP+ + H2O (R07052, EC 1.14.14.1). Catalysed by cytochrome P450 family 2 subfamily B: 107521826; cytochrome P450 family 2 subfamily J: 107518358.
  5,6-EET <=> 5,6-DHET. 5,6-EET + H2O <=> 5,6-DHET (R07111, EC 3.3.2.10). Catalysed by soluble epoxide hydrolase / lipid-phosphate phosphatase: EPHX2.
  Prostaglandin H2 <=> Prostaglandin I2 (R02267, EC 5.3.99.4). Catalysed by prostacyclin synthase: PTGIS (107510328).
  Prostaglandin D2 <=> Prostaglandin H2. Prostaglandin H2 <=> Prostaglandin D2 (R02266, EC 5.3.99.2). Catalysed by prostaglandin-H2 D-isomerase: PTGDS (107503129); prostaglandin-H2 D-isomerase / glutathione transferase: HPGDS.
  Thromboxane A2 <=> Prostaglandin H2. Prostaglandin H2 <=> Thromboxane A2 (R02268, EC 5.3.99.5). Catalysed by thromboxane-A synthase: TBXAS1 (107519333).
  Nicotinamide-beta-riboside <=> Nicotinamide. Nicotinamide-beta-riboside + Orthophosphate <=> Nicotinamide + alpha-D-Ribose 1-phosphate (R02294, EC 2.4.2.1). Catalysed by purine-nucleoside phosphorylase: PNP.
  Nicotinamide-beta-riboside <=> Nicotinamide D-ribonucleotide. Nicotinamide D-ribonucleotide + H2O <=> Nicotinamide-beta-riboside + Orthophosphate (R02323, EC 3.1.3.5). Catalysed by 5'-nucleotidase: NT5C, 107504742, NT5M, NT5C1A, NT5C1B, NT5C2; 5'-nucleotidase: NT5E.
  Nicotinamide D-ribonucleotide <=> NAD+. NAD+ + H2O <=> AMP + Nicotinamide D-ribonucleotide (R00103, EC 3.6.1.22, 3.6.1.9). Catalysed by ectonucleotide pyrophosphatase/phosphodiesterase family member 1/3: ENPP1, ENPP3; NAD+ diphosphatase: NUDT12, NUDT13.
  Nicotinamide D-ribonucleotide <=> NAD+. ATP + Nicotinamide D-ribonucleotide <=> Diphosphate + NAD+ (R00137, EC 2.7.7.1, 2.7.7.18). Catalysed by nicotinamide mononucleotide adenylyltransferase: NMNAT3, NMNAT2, NMNAT1.
  Nicotinamide D-ribonucleotide <=> Nicotinamide. Nicotinamide D-ribonucleotide + Diphosphate <=> Nicotinamide + 5-Phospho-alpha-D-ribose 1-diphosphate (R01271, EC 2.4.2.12). Catalysed by nicotinamide phosphoribosyltransferase: NAMPT (107511491).
  Nicotinamide-beta-riboside <=> Nicotinamide D-ribonucleotide. ATP + Nicotinamide-beta-riboside <=> ADP + Nicotinamide D-ribonucleotide (R02324, EC 2.7.1.22). Catalysed by nicotinamide/nicotinate riboside kinase: NMRK1, NMRK2.
  Bilirubin <=> Bilirubin beta-diglucuronide. 2 UDP-glucuronate + Bilirubin <=> 2 UDP + Bilirubin beta-diglucuronide (R02389, EC 2.4.1.17). Catalysed by glucuronosyltransferase: 107499311, 107499312, UGT2A2, 107508706, 107508708, 107508711, 107517819, 118613684.
  Bilirubin <=> Biliverdin. Bilirubin + NAD+ <=> Biliverdin + NADH + H+ (R02391, EC 1.3.1.24). Catalysed by biliverdin reductase: BLVRA (107507069); biliverdin reductase / flavin reductase: BLVRB (107521823).
  Bilirubin <=> Biliverdin. Bilirubin + NADP+ <=> Biliverdin + NADPH + H+ (R02393, EC 1.3.1.24). Catalysed by biliverdin reductase: BLVRA; biliverdin reductase / flavin reductase: BLVRB.
  Cysteamine <=> Hypotaurine. Cysteamine + Oxygen <=> Hypotaurine (R02467, EC 1.13.11.19). Catalysed by cysteamine dioxygenase: ADO (107517964).
  Deoxycytidine <=> Deoxyuridine. Deoxycytidine + H2O <=> Deoxyuridine + Ammonia (R02485, EC 3.5.4.5). Catalysed by cytidine deaminase: CDA.
  Deoxyuridine <=> dUMP. ATP + Deoxyuridine <=> ADP + dUMP (R02099, EC 2.7.1.21). Catalysed by thymidine kinase: TK1, TK2.
  Deoxyuridine <=> dUMP. dUMP + H2O <=> Deoxyuridine + Orthophosphate (R02102, EC 3.1.3.5, 3.1.3.89). Catalysed by 5'-nucleotidase: NT5C, 107504742, NT5M, NT5C1A, NT5C1B, NT5C2; 5'-deoxynucleotidase: HDDC2; 5'-nucleotidase: NT5E.
  Deoxyuridine <=> Uracil. Deoxyuridine + Orthophosphate <=> Uracil + 2-Deoxy-D-ribose 1-phosphate (R02484, EC 2.4.2.3, 2.4.2.4, 2.4.2.1). Catalysed by uridine phosphorylase: UPP1, UPP2; thymidine phosphorylase: TYMP; purine-nucleoside phosphorylase: PNP.
  (R)-Lactaldehyde <=> Methylglyoxal. (R)-Lactaldehyde + NAD+ <=> Methylglyoxal + NADH + H+ (R02527, EC 1.1.1.79). Catalysed by glyoxylate/hydroxypyruvate reductase: GRHPR.
  (R)-S-Lactoylglutathione <=> Methylglyoxal. (R)-S-Lactoylglutathione <=> Glutathione + Methylglyoxal (R02530, EC 4.4.1.5). Catalysed by lactoylglutathione lyase: GLO1 (107515698).
  Prostaglandin F2alpha <=> Prostaglandin E2. Prostaglandin F2alpha + NADP+ <=> Prostaglandin E2 + NADPH + H+ (R02581, EC 1.1.1.184, 1.1.1.189). Catalysed by carbonyl reductase 1: 107499360; carbonyl reductase 3: 107499359.
  Prostaglandin E2 <=> Prostaglandin H2. Prostaglandin H2 <=> Prostaglandin E2 (R02265, EC 5.3.99.3). Catalysed by microsomal prostaglandin-E synthase 2: PTGES2 (107520236); microsomal prostaglandin-E synthase 1: PTGES (107504536); cytosolic prostaglandin-E synthase: PTGES3 (107521226).
  N-Trimethyl-2-aminoethylphosphonate <=> CMP-N-trimethyl-2-aminoethylphosphonate. CTP + N-Trimethyl-2-aminoethylphosphonate <=> Diphosphate + CMP-N-trimethyl-2-aminoethylphosphonate (R02590, EC 2.7.7.15). Catalysed by choline-phosphate cytidylyltransferase: PCYT1B, PCYT1A.
  CMP-N-trimethyl-2-aminoethylphosphonate <=> Diacylglyceryl-N-trimethyl-2-aminoethylphosphonate. CMP-N-trimethyl-2-aminoethylphosphonate + 1,2-Diacyl-sn-glycerol <=> CMP + Diacylglyceryl-N-trimethyl-2-aminoethylphosphonate (R04922, EC 2.7.8.2). Catalysed by diacylglycerol cholinephosphotransferase: CHPT1; choline/ethanolamine phosphotransferase: CEPT1.
  beta-D-Fructose 2,6-bisphosphate <=> beta-D-Fructose 6-phosphate. beta-D-Fructose 2,6-bisphosphate + H2O <=> beta-D-Fructose 6-phosphate + Orthophosphate (R02731, EC 3.1.3.46). Catalysed by 6-phosphofructo-2-kinase / fructose-2,6-biphosphatase 3: PFKFB3 (107505980); fructose-2,6-bisphosphatase: TIGAR (107513449).
  beta-D-Fructose 6-phosphate <=> alpha-D-Glucose 6-phosphate. alpha-D-Glucose 6-phosphate <=> beta-D-Fructose 6-phosphate (R02740, EC 5.3.1.9). Catalysed by glucose-6-phosphate isomerase: GPI.
  2-Deoxy-D-ribose 1-phosphate <=> 2-Deoxy-D-ribose 5-phosphate (R02749, EC 5.4.2.7). Catalysed by phosphoglucomutase / phosphopentomutase: PGM2.
  2-Deoxy-D-ribose 5-phosphate <=> D-Glyceraldehyde 3-phosphate. 2-Deoxy-D-ribose 5-phosphate <=> D-Glyceraldehyde 3-phosphate + Acetaldehyde (R01066, EC 4.1.2.4). Catalysed by deoxyribose-phosphate aldolase: DERA (107508625).
  2-Deoxy-D-ribose 5-phosphate <=> Deoxyribose. 2-Deoxy-D-ribose 5-phosphate + ADP <=> Deoxyribose + ATP (R02750, EC 2.7.1.15). Catalysed by ribokinase: RBKS.
  3-Oxoacyl-[acyl-carrier protein] <=> (3R)-3-Hydroxyacyl-[acyl-carrier protein]. (3R)-3-Hydroxyacyl-[acyl-carrier protein] + NADP+ <=> 3-Oxoacyl-[acyl-carrier protein] + NADPH + H+ (R02767, EC 1.1.1.-). Catalysed by carbonyl reductase 4 / 3-oxoacyl-[acyl-carrier protein] reductase beta subunit: CBR4.
  (3R)-3-Hydroxyacyl-[acyl-carrier protein] <=> trans-2,3-Dehydroacyl-[acyl-carrier protein]. (3R)-3-Hydroxyacyl-[acyl-carrier protein] <=> trans-2,3-Dehydroacyl-[acyl-carrier protein] + H2O (R10208, EC 4.2.1.-). Catalysed by 3-hydroxyacyl-thioester dehydratase, animal type: HTD2.
  P1,P4-Bis(5'-xanthosyl) tetraphosphate <=> XTP. P1,P4-Bis(5'-xanthosyl) tetraphosphate + H2O <=> XTP + Xanthosine 5'-phosphate (R02805, EC 3.6.1.17). Catalysed by bis(5'-nucleosidyl)-tetraphosphatase: NUDT2.
  XTP <=> Xanthosine 5'-phosphate. XTP + H2O <=> Xanthosine 5'-phosphate + Diphosphate (R02720, EC 3.6.1.66). Catalysed by XTP/dITP diphosphohydrolase: ITPA.
  21-Deoxycortisol <=> Cortisol. 21-Deoxycortisol + [Reduced NADPH---hemoprotein reductase] + Oxygen <=> Cortisol + [Oxidized NADPH---hemoprotein reductase] + H2O (R02838, EC 1.14.14.16). Catalysed by steroid 21-monooxygenase: 107498441.
  5-Hydroxyindoleacetaldehyde <=> Serotonin. Serotonin + H2O + Oxygen <=> 5-Hydroxyindoleacetaldehyde + Ammonia + Hydrogen peroxide (R02908, EC 1.4.3.4). Catalysed by monoamine oxidase: 107498765, 107498766, MAOB.
  Pantetheine <=> Pantetheine 4'-phosphate. ATP + Pantetheine <=> ADP + Pantetheine 4'-phosphate (R02971, EC 2.7.1.33). Catalysed by type II pantothenate kinase: PANK1, PANK2, PANK3.
  Pantetheine <=> Pantothenate. Pantetheine + H2O <=> Pantothenate + Cysteamine (R02973, EC 3.5.1.92). Catalysed by pantetheine hydrolase: VNN3 (107499937), VNN1 (107499949), VNN2 (107499950).
  Leukotriene B4 <=> Leukotriene A4. Leukotriene A4 + H2O <=> Leukotriene B4 (R03057, EC 3.3.2.6). Catalysed by leukotriene-A4 hydrolase: LTA4H (107518058).
  Leukotriene A4 <=> 5(S)-HPETE. 5(S)-HPETE <=> Leukotriene A4 + H2O (R03058, EC 1.13.11.34). Catalysed by arachidonate 5-lipoxygenase: ALOX5 (107508911).
  5(S)-HPETE <=> Arachidonate. Arachidonate + Oxygen <=> 5(S)-HPETE (R01595, EC 1.13.11.34). Catalysed by arachidonate 5-lipoxygenase: ALOX5.
  5(S)-HPETE <=> 5(S)-HETE. 2 Glutathione + 5(S)-HPETE <=> Glutathione disulfide + 5(S)-HETE + H2O (R07034, EC 1.11.1.12). Catalysed by phospholipid-hydroperoxide glutathione peroxidase: GPX4.
  Leukotriene C4 <=> Leukotriene A4. Leukotriene A4 + Glutathione <=> Leukotriene C4 (R03059, EC 4.4.1.20). Catalysed by leukotriene-C4 synthase: LTC4S (107512319).
  3-Mercaptolactate <=> Mercaptopyruvate. 3-Mercaptolactate + NAD+ <=> Mercaptopyruvate + NADH + H+ (R03104, EC 1.1.1.27). Catalysed by L-lactate dehydrogenase: 107504804, LDHA, LDHB, LDHAL6B.
  N-Formyl-L-aspartate <=> L-Aspartate. N-Formyl-L-aspartate + H2O <=> Formate + L-Aspartate (R00526, EC 3.5.1.15). Catalysed by aspartoacylase: ASPA.
  4-Trimethylammoniobutanal <=> 4-Trimethylammoniobutanoate. 4-Trimethylammoniobutanal + NAD+ + H2O <=> 4-Trimethylammoniobutanoate + NADH + H+ (R03283, EC 1.2.1.3, 1.2.1.47). Catalysed by aldehyde dehydrogenase (NAD+): ALDH16A1, ALDH3A2, ALDH1B1, ALDH2; aldehyde dehydrogenase family 9 member A1: ALDH9A1; aldehyde dehydrogenase family 7 member A1: ALDH7A1.
  4-Trimethylammoniobutanoate <=> Carnitine. 4-Trimethylammoniobutanoate + 2-Oxoglutarate + Oxygen <=> Carnitine + Succinate + CO2 (R02397, EC 1.14.11.1). Catalysed by gamma-butyrobetaine dioxygenase: BBOX1 (107512174).
  D-myo-Inositol 1,3-bisphosphate <=> Inositol 1-phosphate. D-myo-Inositol 1,3-bisphosphate + H2O <=> Inositol 1-phosphate + Orthophosphate (R03330, EC 3.1.3.64). Catalysed by myotubularin: MTM1.
  Protein lysine <=> Procollagen 5-hydroxy-L-lysine. Protein lysine + 2-Oxoglutarate + Oxygen <=> Procollagen 5-hydroxy-L-lysine + Succinate + CO2 (R03376, EC 1.14.11.4). Catalysed by procollagen-lysine,2-oxoglutarate 5-dioxygenase 1: PLOD1 (107513126); procollagen-lysine,2-oxoglutarate 5-dioxygenase 2: PLOD2 (107521379); lysyl hydroxylase/galactosyltransferase/glucosyltransferase: PLOD3 (107511774).
  Procollagen 5-hydroxy-L-lysine <=> 5-(D-Galactosyloxy)-L-lysine-procollagen. UDP-alpha-D-galactose + Procollagen 5-hydroxy-L-lysine <=> UDP + 5-(D-Galactosyloxy)-L-lysine-procollagen (R03380, EC 2.4.1.50). Catalysed by collagen beta-1,O-galactosyltransferase: COLGALT2 (107511301), COLGALT1 (107517238); lysyl hydroxylase/galactosyltransferase/glucosyltransferase: PLOD3.
  L-Hydroxylysine <=> 5-Phosphooxy-L-lysine. GTP + L-Hydroxylysine <=> GDP + 5-Phosphooxy-L-lysine (R03378, EC 2.7.1.81). Catalysed by hydroxylysine kinase: HYKK (107500520).
  5-Phosphooxy-L-lysine <=> L-2-Aminoadipate 6-semialdehyde. 5-Phosphooxy-L-lysine + H2O <=> L-2-Aminoadipate 6-semialdehyde + Ammonia + Orthophosphate (R10270, EC 4.2.3.134). Catalysed by 5-phosphonooxy-L-lysine phospho-lyase: PHYKPL (107517543).
  1-(1-Alkenyl)-sn-glycero-3-phosphoethanolamine <=> sn-Glycero-3-phosphoethanolamine. 1-(1-Alkenyl)-sn-glycero-3-phosphoethanolamine + H2O <=> Aldehyde + sn-Glycero-3-phosphoethanolamine (R03415, EC 3.3.2.2). Catalysed by alkenylglycerophosphocholine hydrolase: TMEM86B (107515388), TMEM86A (107520774).
  N6,N6,N6-Trimethyl-L-lysine <=> (3S)-3-Hydroxy-N6,N6,N6-trimethyl-L-lysine. N6,N6,N6-Trimethyl-L-lysine + 2-Oxoglutarate + Oxygen <=> (3S)-3-Hydroxy-N6,N6,N6-trimethyl-L-lysine + Succinate + CO2 (R03451, EC 1.14.11.8). Catalysed by trimethyllysine dioxygenase: TMLHE (107507229).
  1D-myo-Inositol 3,4,5,6-tetrakisphosphate <=> 1D-myo-Inositol 1,3,4,5,6-pentakisphosphate. ATP + 1D-myo-Inositol 3,4,5,6-tetrakisphosphate <=> ADP + 1D-myo-Inositol 1,3,4,5,6-pentakisphosphate (R03479, EC 2.7.1.134). Catalysed by inositol-1,3,4-trisphosphate 5/6-kinase / inositol-tetrakisphosphate 1-kinase: ITPK1.
  Phylloquinone <=> Vitamin K1 epoxide. Phylloquinone + Oxidized dithiothreitol + H2O <=> Vitamin K1 epoxide + Dithiothreitol (R03511, EC 1.17.4.4). Catalysed by vitamin-K-epoxide reductase (warfarin-sensitive): VKORC1 (107503984), VKORC1L1 (107507444).
  Vitamin K1 epoxide <=> Phylloquinol. Gla protein + Vitamin K1 epoxide + H2O <=> Gla protein precursor + Phylloquinol + CO2 + Oxygen (R05144, EC 4.1.1.90). Catalysed by vitamin K-dependent gamma-carboxylase: GGCX (107506180).
  2-Hydroxyglutarate <=> 2-Oxoglutarate. 2-Hydroxyglutarate + FAD <=> 2-Oxoglutarate + FADH2 (R03534, EC 1.1.99.2). Catalysed by 2-hydroxyglutarate dehydrogenase: L2HGDH (107511438).
  Carbamate <=> Carbamoyl phosphate. ATP + Carbamate <=> ADP + Carbamoyl phosphate (R01395, EC 6.3.5.5). Catalysed by carbamoyl-phosphate synthase / aspartate carbamoyltransferase / dihydroorotase: CAD.
  L-Selenocysteine <=> L-Alanine + Hydrogen selenide. L-Selenocysteine + Reduced acceptor <=> Hydrogen selenide + L-Alanine + Acceptor (R03599, EC 4.4.1.16). Catalysed by selenocysteine lyase: SCLY (107510597).
  Hydrogen selenide <=> Selenophosphoric acid. ATP + Hydrogen selenide + H2O <=> AMP + Selenophosphoric acid + Orthophosphate (R03595, EC 2.7.9.3). Catalysed by selenide, water dikinase: SEPHS1 (107504843), SEPHS2 (107515883).
  Selenophosphoric acid <=> L-Selenocysteinyl-tRNA(Sec). O-Phosphoseryl-tRNA(Sec) + Selenophosphoric acid + H2O <=> L-Selenocysteinyl-tRNA(Sec) + 2 Orthophosphate (R08224, EC 2.9.1.2). Catalysed by O-phospho-L-seryl-tRNASec:L-selenocysteinyl-tRNA synthase: SEPSECS (107515716).
  (9Z,11E)-(13S)-13-Hydroperoxyoctadeca-9,11-dienoic acid <=> Linoleate. Linoleate + Oxygen <=> (9Z,11E)-(13S)-13-Hydroperoxyoctadeca-9,11-dienoic acid (R03626, EC 1.13.11.33). Catalysed by arachidonate 15-lipoxygenase: ALOX15 (107509499).
  Linoleate <=> Phosphatidylcholine. Phosphatidylcholine + H2O <=> 1-Acyl-sn-glycero-3-phosphocholine + Linoleate (R07064, EC 3.1.1.4). Catalysed by secretory phospholipase A2: PLA2G1B, PLA2G2D, PLA2G2F, PLA2G2E, PLA2G2A, PLA2G2C, PLA2G5, PLA2G10, PLA2G12A, PLA2G12B, PLA2G3; phospholipase B1, membrane-associated: PLB1; cytosolic phospholipase A2: PLA2G4E, PLA2G4B, PLA2G4F, PLA2G4D, 107514503, PLA2G4A; calcium-independent phospholipase A2: PLA2G6; HRAS-like suppressor 3: PLAAT3.
  Glutaminyl-tRNA <=> L-Glutamine. ATP + L-Glutamine + tRNA(Gln) <=> AMP + Diphosphate + Glutaminyl-tRNA (R03652, EC 6.1.1.18). Catalysed by glutaminyl-tRNA synthetase: QARS1 (107513333).
  L-Dopachrome <=> 5,6-Dihydroxyindole-2-carboxylate (R03673, EC 5.3.3.12). Catalysed by dopachrome tautomerase: DCT (107513731).
  5,6-Dihydroxyindole-2-carboxylate <=> 5,6-Indolequinone-2-carboxylic acid. 2 5,6-Dihydroxyindole-2-carboxylate + Oxygen <=> 2 5,6-Indolequinone-2-carboxylic acid + 2 H2O (R08965, EC 1.14.18.-). Catalysed by tyrosinase-related protein 1: TYRP1 (107519850).
  5,6-Dihydroxyindole <=> Indole-5,6-quinone. 2 5,6-Dihydroxyindole + Oxygen <=> 2 Indole-5,6-quinone + 2 H2O (R04884, EC 1.14.18.1). Catalysed by tyrosinase: TYR.

Name of this pathway: Metabolic pathways - Rousettus aegyptiacus (Egyptian rousette)
KEGG pathway ray01100
